L-ornithine biosynthesis I in an organism or community that the file does not name
Subsystem of output_orthofinder_from_UTI89 (PaulineGHG/aucomana), a genome-scale metabolic model of an organism or community that the file does not name. It holds 5 reactions and 5 genes.

reaction | equation | compartment | EC | gene rule | PMID
acetylornithine deacetylase | N-acetyl-L-ornithine + H2O → L-ornithine + acetate | cytosol | - | ECIAI1_4165 | -
acetylornithine aminotransferase | 2-oxoglutarate + N-acetyl-L-ornithine ⇌ N-acetyl-L-glutamate 5-semialdehyde + L-glutamate | cytosol | - | ECIAI1_3498 | -
N-acetyl-gamma-glutamyl-phosphate reductase | N-acetyl-L-glutamate 5-semialdehyde + NADP+ + phosphate ⇌ H+ + N-acetylglutamyl-phosphate + NADPH | cytosol | - | ECIAI1_4166 | -
acetylglutamate kinase | N-acetyl-L-glutamate + ATP ⇌ N-acetylglutamyl-phosphate + ADP | cytosol | - | ECIAI1_4167 | -
amino-acid acetyltransferase | L-glutamate + acetyl-CoA ⇌ H+ + N-acetyl-L-glutamate + CoA | cytosol | - | ECIAI1_2926 | -